A KEGG organism pathway
Organism: Streptococcus suis P1/7 (serotype 2) (Prokaryotes > Bacteria > Bacilli > Streptococcus)
Derived from the reference map by orthology, which does not show that the pathway is active here.

[Reactions]
  L-Glutamate <=> Ammonia + 2-Oxoglutarate. L-Glutamate + NADP+ + H2O <=> 2-Oxoglutarate + Ammonia + NADPH + H+ (R00248, EC 1.4.1.4). Catalysed by glutamate dehydrogenase (NADP+): gdh (SSU0234).
  L-Glutamate => L-Glutamine. ATP + L-Glutamate + Ammonia <=> ADP + Orthophosphate + L-Glutamine (R00253, EC 6.3.1.2). Catalysed by glutamine synthetase: glnA (SSU0157).
  L-Glutamine => Ammonia + L-Glutamate. L-Glutamine + H2O <=> L-Glutamate + Ammonia (R00256, EC 6.3.5.5). Catalysed by carbamoyl-phosphate synthase large subunit: carB (SSU0738); carbamoyl-phosphate synthase small subunit: carA (SSU0737).
  L-Glutamine => Carbamoyl phosphate. 2 ATP + L-Glutamine + HCO3- + H2O <=> 2 ADP + Orthophosphate + L-Glutamate + Carbamoyl phosphate (R00575, EC 6.3.5.5). Catalysed by carbamoyl-phosphate synthase large subunit: carB; carbamoyl-phosphate synthase small subunit: carA.
  L-Glutamine => D-Glucosamine 6-phosphate. L-Glutamine + D-Fructose 6-phosphate <=> L-Glutamate + D-Glucosamine 6-phosphate (R00768, EC 2.6.1.16). Catalysed by glutamine---fructose-6-phosphate transaminase (isomerizing): glmS (SSU0500).
  L-Glutamine => 5-Phosphoribosylamine. 5-Phosphoribosylamine + Diphosphate + L-Glutamate <=> L-Glutamine + 5-Phospho-alpha-D-ribose 1-diphosphate + H2O (R01072, EC 2.4.2.14). Catalysed by amidophosphoribosyltransferase: purF (SSU0028).
  L-Alanine <=> Pyruvate. L-Alanine + 2-Oxoglutarate <=> Pyruvate + L-Glutamate (R00258, EC 2.6.1.2). Catalysed by alanine-synthesizing transaminase: SSU0319.
  L-Aspartate => L-Asparagine. ATP + L-Aspartate + Ammonia <=> AMP + Diphosphate + L-Asparagine (R00483, EC 6.3.1.1). Catalysed by aspartate--ammonia ligase: asnA (SSU0420).
  L-Asparagine => L-Aspartate. L-Asparagine + H2O <=> L-Aspartate + Ammonia (R00485, EC 3.5.1.1). Catalysed by L-asparaginase: asnB (SSU0315).
  L-Asparagine => 2-Oxosuccinamate. L-Asparagine + 2-Oxo acid <=> 2-Oxosuccinamate + L-Amino acid (R01346, EC 2.6.1.14). Catalysed by asparagine---oxo-acid transaminase: aspC (SSU0569).
  L-Aspartate => N6-(1,2-Dicarboxyethyl)-AMP. GTP + IMP + L-Aspartate <=> GDP + Orthophosphate + N6-(1,2-Dicarboxyethyl)-AMP (R01135, EC 6.3.4.4). Catalysed by adenylosuccinate synthase: purA (SSU1758).
  N6-(1,2-Dicarboxyethyl)-AMP => Fumarate. N6-(1,2-Dicarboxyethyl)-AMP <=> Fumarate + AMP (R01083, EC 4.3.2.2). Catalysed by adenylosuccinate lyase: purB (SSU0037).
  L-Aspartate => N-Carbamoyl-L-aspartate. Carbamoyl phosphate + L-Aspartate <=> Orthophosphate + N-Carbamoyl-L-aspartate (R01397, EC 2.1.3.2). Catalysed by aspartate carbamoyltransferase catalytic subunit: pyrB (SSU0736).
  L-Aspartate => N-(L-Arginino)succinate. ATP + L-Citrulline + L-Aspartate <=> AMP + Diphosphate + N-(L-Arginino)succinate (R01954, EC 6.3.4.5). Catalysed by argininosuccinate synthase: argG (SSU1808).
  N-(L-Arginino)succinate => Fumarate. N-(L-Arginino)succinate <=> Fumarate + L-Arginine (R01086, EC 4.3.2.1). Catalysed by argininosuccinate lyase: argH (SSU1807).

The pathway described above: Alanine, aspartate and glutamate metabolism - Streptococcus suis P1/7 (serotype 2)
KEGG pathway ssi00250
Class: Metabolism > Amino acid metabolism
